2702.190 (emmamglass/Gardnerella_Pangenome): Exchange and demand reactions
Organism: Gardnerella vaginalis
45 reactions.

Boundary reactions, extracellular, both ways: Tetrathionate; Dethiobiotin; Manganese(IV) oxide; Co3+; Mg; FADH2; Mn2+; TPP; K+; Squalene 2,3-oxide; Ca2+; 4MOP; 3MOP; L-Histidine; Fe2+; Na+; H+; methymenaquinol 7; O2; D-mannose-6-phosphate; Phosphate; L-Alanine; L-Arginine; L-Asparagine; L-Aspartate; L-Cysteine; L-Glutamine; L-Glutamate; Glycine; L-Isoleucine; L-Leucine; L-Lysine; L-Methionine; L-Phenylalanine; L-Proline; L-Serine; L-Threonine; L-Tryptophan; L-Tyrosine; L-Valine; D-Glucose; Co2+; Cl-; Histidine.
Boundary reactions, cytosol, leaves the system: Biomass.